Cardiolipin Biosynthesis CL(12:0/16:0/i-19:0/23:0) (SMP0265227)

Organism: Mus musculus
Category: Metabolite Pathway / Metabolic

Summary
Cardiolipin (CL) is an important component of the inner mitochondrial membrane where it constitutes about 20% of the total lipid composition. It is essential for the optimal function of numerous enzymes that are involved in mitochondrial energy metabolism (Wikipedia). Cardiolipin biosynthesis occurs mainly in the mitochondria, but there also exists an alternative synthesis route for CDP-diacylglycerol that takes place in the endoplasmic reticulum. This second route may supplement this pathway. All membrane-localized enzymes are coloured dark green in the image. First, dihydroxyacetone phosphate (or glycerone phosphate) from glycolysis is used by the cytosolic enzyme glycerol-3-phosphate dehydrogenase [NAD(+)] to synthesize sn-glycerol 3-phosphate. Second, the mitochondrial outer membrane enzyme glycerol-3-phosphate acyltransferase esterifies an acyl-group to the sn-1 position of sn-glycerol 3-phosphate to form 1-acyl-sn-glycerol 3-phosphate (lysophosphatidic acid or LPA). Third, the enzyme 1-acyl-sn-glycerol-3-phosphate acyltransferase converts LPA into phosphatidic acid (PA or 1,2-diacyl-sn-glycerol 3-phosphate) by esterifying an acyl-group to the sn-2 position of the glycerol backbone. PA is then transferred to the inner mitochondrial membrane to continue cardiolipin synthesis. Fourth, magnesium-dependent phosphatidate cytidylyltransferase catalyzes the conversion of PA into CDP-diacylglycerol. Fifth, CDP-diacylglycerol--glycerol-3-phosphate 3-phosphatidyltransferase synthesizes phosphatidylglycerophosphate (PGP). Sixth, phosphatidylglycerophosphatase and protein-tyrosine phosphatase dephosphorylates PGP to form phosphatidylglycerol (PG). Last, cardiolipin synthase catalyzes the synthesis of cardiolipin by transferring a phosphatidyl group from a second CDP-diacylglycerol to PG. It requires a divalent metal cation cofactor.

References
PMID 3027100, PMID 3755721, PMID 3015943, PMID 1721057, PMID 16682971, PMID 16141072